Organism: Bacteroides sp. 4_3_47FAA
Category: Metabolic
Propagated by homology from PW001041

Description:
Phospholipids are membrane components in E. coli. The major phospholipids of E. coli are phosphatidylethanolamine, phosphatidylglycerol, and cardiolipin. All phospholipids contain sn-glycerol-3-phosphate esterified with fatty acids at the sn-1 and sn-2 positions. The reaction starts from a glycerone phosphate (dihydroxyacetone phosphate) produced in glycolysis. The glycerone phosphate is transformed into an sn-glycerol 3-phosphate (glycerol 3 phosphate) by NADPH-driven glycerol-3-phosphate dehydrogenase. sn-Glycerol 3-phosphate is transformed to a 1-acyl-sn-glycerol 3-phosphate (lysophosphatidic acid). This can be achieved by an sn-glycerol-3-phosphate acyltransferase that interacts either with a long-chain acyl-CoA or with an acyl-[acp]. The 1-acyl-sn-glycerol 3-phosphate is transformed into a 1,2-diacyl-sn-glycerol 3-phosphate (phosphatidic acid) through a 1-acylglycerol-3-phosphate O-acyltransferase. This compound is then converted into a CPD-diacylglycerol through a CTP phosphatidate cytididyltransferase. CPD-diacylglycerol can be transformed either into an L-1-phosphatidylserine or an L-1-phosphatidylglycerol-phosphate through a phosphatidylserine synthase or a phosphatidylglycerophosphate synthase, respectively. The L-1-phosphatidylserine transforms into L-1-phosphatidylethanolamine through a phosphatidylserine decarboxylase. On the other hand, L-1-phosphatidylglycerol-phosphate gets transformed into an L-1-phosphatidyl-glycerol through a phosphatidylglycerophosphatase. These 2 products combine to produce a cardiolipin and an ethanolamine. The L-1 phosphatidyl-glycerol can also interact with cardiolipin synthase resulting in a glycerol and a cardiolipin.

Metabolites:
acyl-[acp] ; a holo-[acyl-carrier protein]; Carbon dioxide; CDP-DG(14:0/16:1(9Z)); CDP-DG(14:0/19:0cycw7); CL(14:0/16:1(9Z)/14:0/19:0cycw7); Coenzyme A; Cytidine monophosphate; Cytidine triphosphate; Dihydroxyacetone phosphate; Ethanolamine; Glycerol; Glycerol 3-phosphate; Hydrogen Ion; L-Serine; LysoPA(14:0/0:0); NADP; NADPH; PA(14:0/16:1(9Z)); Palmitoleyl-CoA; PE(14:0/16:1(9Z)); PG(14:0/16:1(9Z)); PG(14:0/19:0cycw7); PGP(14:0/19:0cycw7); Phosphate; PS(14:0/16:1(9Z)); Pyrophosphate; Tetradecanoyl-CoA ; Water

Pathway: Phospholipid Biosynthesis CL(14:0/16:1(9Z)/14:0/19:0cycw7) (PW621539)